Beta oxidation of unsaturated fatty acids (n-9) (mitochondrial) in Homo sapiens
Subsystem of blankName (QuantitativeBiology/ai-hackathon-humangem), a genome-scale metabolic model of Homo sapiens. It holds 21 reactions and 12 genes.

reaction | equation | compartment | EC | gene rule | PMID
MAR03218 | (13Z)-docosenoyl-CoA + FAD → FADH2 + trans,cis-2,13-docosadienoyl-CoA | mitochondria | 1.3.8.7, 1.3.8.8, 1.3.8.9, 1.3.99.- | ACADVL or ACADL or ACADM or ACAD9 | -
MAR03219 | H2O + trans,cis-2,13-docosadienoyl-CoA → 3(S)-hydroxy-13-cis-docosenoyl-CoA | mitochondria | 4.2.1.17 | HADHA | -
MAR03220 | 3(S)-hydroxy-13-cis-docosenoyl-CoA + NAD+ → 3-oxo-13cis-docosenoyl-CoA + H+ + NADH | mitochondria | 1.1.1.35, 1.1.1.211 | HSD17B10 and HADHA and HADH | -
MAR03221 | 3-oxo-13cis-docosenoyl-CoA + CoA → (11Z)-eicosenoyl-CoA + acetyl-CoA | mitochondria | 2.3.1.16, 1.1.1.211 | HADHA and HADHB and ACAA2 | -
MAR03222 | (11Z)-eicosenoyl-CoA + FAD → FADH2 + trans,cis-2,11-eicosadienoyl-CoA | mitochondria | 1.3.8.7, 1.3.8.8, 1.3.8.9, 1.3.99.- | ACADVL or ACADL or ACADM or ACAD9 | -
MAR03223 | H2O + trans,cis-2,11-eicosadienoyl-CoA → 3(S)-hydroxy-11-cis-eicosenoyl-CoA | mitochondria | 4.2.1.17 | HADHA | -
MAR03224 | 3(S)-hydroxy-11-cis-eicosenoyl-CoA + NAD+ → 3-oxo-11-cis-eicosenoyl-CoA + H+ + NADH | mitochondria | 1.1.1.35, 1.1.1.211 | HSD17B10 and HADHA and HADH | -
MAR03225 | 3-oxo-11-cis-eicosenoyl-CoA + CoA → acetyl-CoA + oleoyl-CoA | mitochondria | 2.3.1.16, 1.1.1.211 | HADHA and HADHB and ACAA2 | -
MAR03226 | FAD + oleoyl-CoA → FADH2 + trans,cis-octadeca-2,9-dienoyl-CoA | mitochondria | 1.3.8.7, 1.3.8.8, 1.3.8.9, 1.3.99.- | ACADVL or ACADL or ACADM or ACAD9 | -
MAR03227 | H2O + trans,cis-octadeca-2,9-dienoyl-CoA → (S)-3-hydroxyoleyleoyl-CoA | mitochondria | 4.2.1.17 | HADHA | -
MAR03228 | (S)-3-hydroxyoleyleoyl-CoA + NAD+ → 3-oxooleoyl-CoA + H+ + NADH | mitochondria | 1.1.1.35, 1.1.1.211 | HSD17B10 and HADHA and HADH | -
MAR03229 | 3-oxooleoyl-CoA + CoA → 7-hexadecenoyl-CoA + acetyl-CoA | mitochondria | 2.3.1.16, 1.1.1.211 | HADHA and HADHB and ACAA2 | -
MAR03230 | 7-hexadecenoyl-CoA + FAD → FADH2 + trans,cis-hexadeca-2,7-dienoyl-CoA | mitochondria | 1.3.8.7, 1.3.8.8, 1.3.8.9, 1.3.99.- | ACADVL or ACADL or ACADM or ACAD9 | 1047780, 8973539, 11135616
MAR03231 | H2O + trans,cis-hexadeca-2,7-dienoyl-CoA → (S)-3-hydroxy-7-hexadecenoyl-CoA | mitochondria | 4.2.1.17 | HADHA | 9920399, 10407780, 9568246, 7923814
MAR03232 | (S)-3-hydroxy-7-hexadecenoyl-CoA + NAD+ → 3-oxo-7-hexadecenoyl-CoA + H+ + NADH | mitochondria | 1.1.1.35, 1.1.1.211 | HSD17B10 and HADHA and HADH | 7923814, 8319713, 11427448, 9920399
MAR03233 | 3-oxo-7-hexadecenoyl-CoA + CoA → 5-tetradecenoyl-CoA + acetyl-CoA | mitochondria | 2.3.1.16, 1.1.1.211 | HADHA and HADHB and ACAA2 | 7923814, 9920399, 9568246
MAR03234 | 5-tetradecenoyl-CoA + FAD → FADH2 + trans,cis-myristo-2,5-dienoyl-CoA | mitochondria | 1.3.8.7, 1.3.8.8, 1.3.8.9, 1.3.99.- | ACADVL or ACADL or ACADM or ACAD9 | 1047780, 8973539, 11135616
MAR03235 | H2O + trans,cis-myristo-2,5-dienoyl-CoA → cis-(3S)-hydroxytetradec-5-enoyl-CoA | mitochondria | 4.2.1.17 | HADHA | 9568246, 7923814, 9920399, 10407780
MAR03236 | cis-(3S)-hydroxytetradec-5-enoyl-CoA + NAD+ → 3-oxomyrist-5-enoyl-CoA + H+ + NADH | mitochondria | 1.1.1.35, 1.1.1.211 | HSD17B10 and HADHA and HADH | 8319713, 11427448, 9920399, 7923814
MAR03237 | 3-oxomyrist-5-enoyl-CoA + CoA → (3Z)-dodecenoyl-CoA + acetyl-CoA | mitochondria | 2.3.1.16, 1.1.1.211 | HADHA and HADHB and ACAA2 | 9920399, 9568246, 7923814
3-cis-Dodecenoyl-CoA delta3-cis-delta2-trans-isomerase | (2E)-dodecenoyl-CoA ⇌ (3Z)-dodecenoyl-CoA | mitochondria | 5.3.3.8, 5.3.3.- | ECH1 or ECI1 or ECI2 | 8486162

Genes: ACADVL, ACADL, ACADM, ACAD9, HADHA, HSD17B10, HADH, HADHB, ACAA2, ECH1, ECI1, ECI2